Cardiolipin Biosynthesis CL(14:1(9Z)/16:0/16:1(9Z)/22:0) (SMP0010174, PW011032)

Organism: Saccharomyces cerevisiae
Category: Metabolic

Summary:
The biosynthesis of cardiolipin (CL) begins in the endoplasmic reticulum. Glycerone phosphate interacts with an NADPH resulting in the release of NADP and glycerol 3-phosphate. Glycerol 3-phosphate reacts with glycerol-3-phosphate O-acyltransferase resulting in the release of 1-acyl-sn-glycerol 3-phosphate (lysophosphatidic acid or LysoPA). The resulting compound reacts with an acyl-CoA via lysophosphatidate acyltransferase, resulting in the release of a phosphatidic acid (PA or 1,2-diacyl-sn-glycerol 3-phosphate). Phosphatidic acid is transported to the mitochondrial outer membrane. Once in, it gets transported into the mitochondrial inner membrane. The phosphatidic acid reacts with cytidine triphosphate through a phosphatidate cytidyltransferase resulting in the release of a CDP-diacylglycerol (CDP-DG). The resulting compound reacts with a glycerol 3-phosphate through a CDP-diacylglycerol-glycerol-3-phosphate 3-phosphatidyltransferase resulting in the release of cytidine monophosphate and phosphatidylglycerophosphate (PGP). PGP reacts with phosphatidylglycerophosphatase GEP4 resulting in the release of phosphatidylglycerol (PG). PG reacts with a CDP-DG through a cardiolipin synthase resulting in the release of CL and cytidine monophosphate. Cardiolipin remodelling begins with the removal of an acyl chain to form 1-monolysocardiolipin (1-MLCL) via the lipase Cld1p. This is followed by the enzyme Taz1p transferring an acyl chain from a phospholipid (e.g. phosphatidylcholine) to reform cardiolipin.

Proteins:
Glycerol-3-phosphate O-acyltransferase 2 (GPT2, P36148); Glycerol-3-phosphate O-acyltransferase 1 (SCT1, P32784); acyl-CoA:lyso-phospholipid acyltransferase (ALE1, Q08548); Probable 1-acyl-sn-glycerol-3-phosphate acyltransferase (SLC1, P33333); Lipase 4 (TGL4, P36165); Lysophosphatidic acid:oleoyl-CoA acyltransferase 1 (LOA1, Q06508); Lipase 5 (TGL5, Q12043); CDP-diacylglycerol--glycerol-3-phosphate 3-phosphatidyltransferase (PGS1, P25578); Phosphatidate cytidylyltransferase, mitochondrial (TAM41, P53230); Phosphatidylglycerophosphatase GEP4, mitochondrial (GEP4, P38812); Protein UPS1, mitochondrial (UPS1, Q05776); Mitochondrial distribution and morphology protein 34 (MDM34, P53083); Phosphatidate cytidylyltransferase (CDS1, P38221); Mitochondrial distribution and morphology protein 35 (MDM35, O60200); Maintenance of mitochondrial morphology protein 1 (MMM1, P41800); Mitochondrial distribution and morphology protein 10 (MDM10, P18409); Mitochondrial distribution and morphology protein 12 (MDM12, Q92328); Cardiolipin synthase (CMP-forming) (CRD1, Q07560); lipase Cldp1 (CENPK1137D_3078, N1P9W4); transacylase Taz1p (CENPK1137D_1833, N1NWI7)

Metabolites:
(2E)-Hexadecenoyl-CoA; 1-MLCL(0:0/14:1(9Z)/16:0/16:1(9Z)); 1-palmitoylglycerol 3-phosphate; 2-MLCL(14:1(9Z)/16:0/16:1(9Z)/0:0); CDP-DG(14:1(9Z)/16:0); CDP-DG(16:1(9Z)/22:0); CL(14:1(9Z)/16:0/16:1(9Z)/22:0); Coenzyme A; Cytidine monophosphate; Cytidine triphosphate; Glycerol 3-phosphate; Glycerone phosphate; Hydrogen Ion; NADP; NADPH; PA(14:1(9Z)/16:0); PG(14:1(9Z)/16:0); PGP(14:1(9Z)/16:0); Palmityl-CoA; Phosphate; Pyrophosphate; Water

Reactions:
1. Hydrogen Ion + Glycerone phosphate + NADPH => NADP + Glycerol 3-phosphate
2. (2E)-Hexadecenoyl-CoA + Glycerol 3-phosphate => Coenzyme A + 1-palmitoylglycerol 3-phosphate; enzyme: Glycerol-3-phosphate O-acyltransferase (GPT2, SCT1)
3. Palmityl-CoA + 1-palmitoylglycerol 3-phosphate => Coenzyme A + PA(14:1(9Z)/16:0); enzyme: oleoyl-CoA: lysophosphatidate acyltransferase (LOA1, ALE1, TGL4, SLC1, TGL5)
4. Transport: PA(14:1(9Z)/16:0) [Mitochondrial Outer Membrane] => PA(14:1(9Z)/16:0) [Inner Membrane]; transporter: Ups1/Mdm35p heterodimer (UPS1, MDM35)
5. Transport: PA(14:1(9Z)/16:0) [Endoplasmic Reticulum] => PA(14:1(9Z)/16:0) [Mitochondrial Outer Membrane]; transporter: ERMES COMPLEX (MMM1, MDM12, MDM10, MDM34)
6. Cytidine triphosphate + Hydrogen Ion + PA(14:1(9Z)/16:0) => Pyrophosphate + CDP-DG(14:1(9Z)/16:0); enzyme: Phosphatidate cytidylyltransferase (CDS1, TAM41); EC 2.7.7.41
7. CDP-DG(14:1(9Z)/16:0) + Glycerol 3-phosphate => Cytidine monophosphate + PGP(14:1(9Z)/16:0) + Hydrogen Ion; enzyme: CDP-diacylglycerol--glycerol-3-phosphate 3-phosphatidyltransferase (PGS1); EC 2.7.8.5
8. Water + PGP(14:1(9Z)/16:0) => PG(14:1(9Z)/16:0) + Phosphate; enzyme: Phosphatidylglycerophosphatase GEP4, mitochondrial (GEP4); EC 3.1.3.27
9. PG(14:1(9Z)/16:0) + CDP-DG(16:1(9Z)/22:0) => Cytidine monophosphate + Hydrogen Ion + CL(14:1(9Z)/16:0/16:1(9Z)/22:0); enzyme: Cardiolipin synthase (CMP-forming) (CRD1); EC 2.7.8.41
10. CL(14:1(9Z)/16:0/16:1(9Z)/22:0) => CL(14:1(9Z)/16:0/16:1(9Z)/22:0) (the change is not specified)
11. CL(14:1(9Z)/16:0/16:1(9Z)/22:0) => 1-MLCL(0:0/14:1(9Z)/16:0/16:1(9Z)); enzyme: lipase Cldp1 (CENPK1137D_3078)
12. 1-MLCL(0:0/14:1(9Z)/16:0/16:1(9Z)) => 2-MLCL(14:1(9Z)/16:0/16:1(9Z)/0:0)
13. 2-MLCL(14:1(9Z)/16:0/16:1(9Z)/0:0) => 2-MLCL(14:1(9Z)/16:0/16:1(9Z)/0:0) (the change is not specified)
14. 2-MLCL(14:1(9Z)/16:0/16:1(9Z)/0:0) => CL(14:1(9Z)/16:0/16:1(9Z)/22:0); enzyme: transacylase Taz1p (CENPK1137D_1833)